Lysine degradation in an organism or community that the file does not name
Subsystem of PR_LR_Cellulose (itsamit/BovineGut), a genome-scale metabolic model of an organism or community that the file does not name. It holds 4 reactions and 2 genes.
The model file names no subsystems; reactions are grouped by the subsystem or pathway that their identifiers have in BiGG, VMH, KEGG or MetaCyc, so a group may be only a fragment of its pathway.

reaction | equation | compartment | EC | gene rule | PMID
6-Amino-2-oxohexanoate cyclation | 2-Oxo-6-aminocaproate -> delta1-Piperideine-2-carboxylate + H2O + H+ | c0lr | - | unknown gene | -
N2 D 1 carboxylethyl L lysine NADP plus oxidoreductase L lysine forming | Lysopine + H2O + NADP <-> NADPH + Pyruvate + L-Lysine + H+ | c0lr | 1.5.1.16 | fig|6666666.1104740.peg.482 | -
6-Amino-2-oxohexanoate cyclation | 2-Oxo-6-aminocaproate -> delta1-Piperideine-2-carboxylate + H2O + H+ | c0pr | - | unknown gene | -
N2 D 1 carboxylethyl L lysine NADP plus oxidoreductase L lysine forming | Lysopine + H2O + NADP <-> NADPH + Pyruvate + L-Lysine + H+ | c0pr | 1.5.1.16 | fig|6666666.670881.peg.2309 | -